Cardiolipin Biosynthesis CL(8:0/8:0/21:0/22:0) (SMP0346103)

Organism: Mus musculus
Category: Metabolite Pathway / Metabolic

Reactions among these elements
1. Dihydroxyacetone phosphate + NADH => Glycerol 3-phosphate + NAD; catalyst: Glycerol-3-phosphate dehydrogenase [NAD(+)], cytoplasmic (Gpd1)
2. Octanoyl-CoA + Glycerol 3-phosphate => Coenzyme A + LysoPA(8:0/0:0); catalyst: Glycerol-3-phosphate acyltransferase (Gpam)
3. LysoPA(8:0/0:0) + Octanoyl-CoA => Coenzyme A + PA(8:0/8:0); catalyst: 1-Acyl-sn-glycerol-3-phosphate acyltransferase epsilon

Proteins
Glycerol-3-phosphate dehydrogenase [NAD(+)], cytoplasmic (Gpd1, P13707); Glycerol-3-phosphate dehydrogenase [NAD(+)], cytoplasmic (Gpd1, Q5DTS5); 1-Acyl-sn-glycerol-3-phosphate acyltransferase epsilon (Agpat5, Q9D1E8); 1-acyl-sn-glycerol-3-phosphate acyltransferase epsilon (Agpat5, Q8CGN6); Phosphatidate cytidylyltransferase 2 (Cds2, Q99L43); Phosphatidate cytidylyltransferase 2 (Cds2, Q6NSU1); CDP-diacylglycerol--glycerol-3-phosphate 3-phosphatidyltransferase, mitochondrial (Pgs1, Q8BHF7); CDP-diacylglycerol--glycerol-3-phosphate 3-phosphatidyltransferase, mitochondrial (Pgs1, Q8R4R7); Phosphatidylglycerophosphatase and protein-tyrosine phosphatase 1 (Ptpmt1, Q66GT5); Phosphatidylglycerophosphatase and protein-tyrosine phosphatase 1 (Ptpmt1, Q9D622); Glycerol-3-phosphate acyltransferase; Cardiolipin synthase

Genes in the diagram
Gpam, Crls1

Metabolites
Coenzyme A; Cytidine monophosphate; Cytidine triphosphate; Dihydroxyacetone phosphate; Glycerol 3-phosphate; Hydrogen Ion; LysoPA(8:0/0:0); NAD; NADH; Octanoyl-CoA; PA(8:0/8:0); PG(16:0/16:0); Phosphate; Pyrophosphate; Water

Description
Cardiolipin (CL) is an important component of the inner mitochondrial membrane where it constitutes about 20% of the total lipid composition. It is essential for the optimal function of numerous enzymes that are involved in mitochondrial energy metabolism (Wikipedia). Cardiolipin biosynthesis occurs mainly in the mitochondria, but there also exists an alternative synthesis route for CDP-diacylglycerol that takes place in the endoplasmic reticulum. This second route may supplement this pathway. All membrane-localized enzymes are coloured dark green in the image. First, dihydroxyacetone phosphate (or glycerone phosphate) from glycolysis is used by the cytosolic enzyme glycerol-3-phosphate dehydrogenase [NAD(+)] to synthesize sn-glycerol 3-phosphate. Second, the mitochondrial outer membrane enzyme glycerol-3-phosphate acyltransferase esterifies an acyl-group to the sn-1 position of sn-glycerol 3-phosphate to form 1-acyl-sn-glycerol 3-phosphate (lysophosphatidic acid or LPA). Third, the enzyme 1-acyl-sn-glycerol-3-phosphate acyltransferase converts LPA into phosphatidic acid (PA or 1,2-diacyl-sn-glycerol 3-phosphate) by esterifying an acyl-group to the sn-2 position of the glycerol backbone. PA is then transferred to the inner mitochondrial membrane to continue cardiolipin synthesis. Fourth, magnesium-dependent phosphatidate cytidylyltransferase catalyzes the conversion of PA into CDP-diacylglycerol. Fifth, CDP-diacylglycerol--glycerol-3-phosphate 3-phosphatidyltransferase synthesizes phosphatidylglycerophosphate (PGP). Sixth, phosphatidylglycerophosphatase and protein-tyrosine phosphatase dephosphorylates PGP to form phosphatidylglycerol (PG). Last, cardiolipin synthase catalyzes the synthesis of cardiolipin by transferring a phosphatidyl group from a second CDP-diacylglycerol to PG. It requires a divalent metal cation cofactor.

References
PMID 3027100, PMID 3755721, PMID 3015943, PMID 1721057, PMID 16682971, PMID 16141072